# ABC transporters - Synechocystis sp. LKSZ1
KEGG pathway syns02010
Organism: Synechocystis sp. LKSZ1 (Prokaryotes > Bacteria > Cyanobacteriota > Synechocystis)
Projected from a reference pathway through KEGG orthologs, so not all of it need apply to this organism.
Only part of this genome's gene assignments is listed here.
Class: Environmental Information Processing > Membrane transport

The ATP-binding cassette (ABC) transporters form one of the largest known protein families, and are widespread in bacteria, archaea, and eukaryotes. They couple ATP hydrolysis to active transport of a wide variety of substrates such as ions, sugars, lipids, sterols, peptides, proteins, and drugs. The structure of a prokaryotic ABC transporter usually consists of three components; typically two integral membrane proteins each having six transmembrane segments, two peripheral proteins that bind and hydrolyze ATP, and a periplasmic (or lipoprotein) substrate-binding protein. Many of the genes for the three components form operons as in fact observed in many bacterial and archaeal genomes. On the other hand, in a typical eukaryotic ABC transporter, the membrane spanning protein and the ATP-binding protein are fused, forming a multi-domain protein with the membrane-spanning domain (MSD) and the nucleotide-binding domain (NBD).

Interactions and regulation (reference wiring, genes placed by orthology):
  Key: -> activation, -| inhibition, => induced expression, =| repressed expression, --- binding, -+- dissociation, ..> indirect effect, -/- lost interaction, ... state change.
  Sulfate/Thiosulfate is linked to OLK001_23390 [cysU] (relation type not given)
  Orthophosphate is linked to the complex of OLK001_05150 [pstA] + OLK001_05130 [pstS] (relation type not given)
  HCO3- is linked to the complex of cmpC/nrtC + OLK001_05810 [cmpB] + OLK001_05800 [cmpA] (relation type not given)
  Lipopolysaccharide is linked to OLK001_32360 [wzm] (relation type not given)
  L-Glutamate/L-Aspartate is linked to aapP-1 (relation type not given)
  Lipopolysaccharide is linked to the complex of ycf85 + ycf84 (relation type not given)
  Glycine/L-Alanine/L-Glutamine is linked to the complex of natE + natC (relation type not given)
  Phospholipid is linked to cysA_1/OLK001_22180 [mlaF] (relation type not given)
  Biotin is linked to OLK001_04760 [bioY] (relation type not given)
  Biotin is linked to OLK001_04760 [bioY] (relation type not given)

Genes:
  OLK001_05150: phosphate ABC transporter, inner membrane subunit PstA [K02038]
  OLK001_05130: phosphate ABC transporter, periplasmic phosphate-binding protein [K02040]
  OLK001_23390: sulfate ABC transporter, inner membrane subunit CysT [K02046]
  cysA_1 (OLK001_17930): phospholipid/cholesterol/gamma-HCH transport system ATP-binding protein [K02065]
  OLK001_22180: phospholipid/cholesterol/gamma-HCH transport system ATP-binding protein [K02065]
  OLK001_04760: hypothetical protein [K03523]
  ycf85 (OLK001_09850): lipopolysaccharide export system ATP-binding protein [K06861; EC 7.5.2.5]
  OLK001_32360: ABC-2 type transporter [K09690]
  aapP-1 (OLK001_30680): glutamate/aspartate transport system ATP-binding protein [K10004; EC 7.4.2.1]
  ycf84 (OLK001_09860): hypothetical protein YCF84 [K11720]
  OLK001_05800: bicarbonate transport system substrate-binding protein [K11950]
  OLK001_05810: bicarbonate transport system permease protein [K11951]
  cmpC (OLK001_05830): bicarbonate transport system ATP-binding protein [K11952; EC 7.3.2.-]
  nrtC (OLK001_08900): bicarbonate transport system ATP-binding protein [K11952; EC 7.3.2.-]
  natC (OLK001_17860): neutral amino acid transport system permease protein [K11955]
  natE (OLK001_26420): neutral amino acid transport system ATP-binding protein [K11958]
  OLK001_23370: sulfate transport system substrate-binding protein [K23163]
